Pathway: Biosynthesis of amino acids - Neisseria meningitidis MC58 (serogroup B)
KEGG pathway nme01230
Organism: Neisseria meningitidis MC58 (serogroup B) (Prokaryotes > Bacteria > Betaproteobacteria > Neisseria)
The steps and any description are KEGG's general ones. This genome's genes are matched to them by orthology.
Class: Pathway map

This map presents a modular architecture of the biosynthesis pathways of twenty amino acids, which may be viewed as consisting of the core part and its extensions. The core part is the KEGG module for conversion of three-carbon compounds from glyceraldehyde-3P to pyruvate, together with the pathways around serine and glycine. This KEGG module is the most conserved one in the KEGG MODULE database and is found in almost all the completely sequenced genomes. The extensions are the pathways containing the reaction modules RM001, RM033, RM032, and RM002 for biosynthesis of branched-chain amino acids (left) and basic amino acids (bottom), and the pathways for biosynthesis of histidine and aromatic amino acids (top right). It is interesting to note that the so-called essential amino acids that cannot be synthesized in human and other organisms generally appear in these extensions. Furthermore, the bottom extension of basic amino acids appears to be most divergent containing multiple pathways for lysine biosynthesis and multiple gene sets for arginine biosynthesis.

## Valine/isoleucine biosynthesis, pyruvate => valine / 2-oxobutanoate => isoleucine (module M00019, complete in this genome)
Step 1: Pyruvate => (S)-2-Acetolactate. (S)-2-Acetolactate + CO2 <=> 2 Pyruvate (R00226, EC 2.2.1.6). Catalysed by acetolactate synthase I/II/III large subunit: ilvI (NMB1577); acetolactate synthase I/III small subunit: ilvH (NMB1576).
Step 2: (S)-2-Acetolactate <=> 3-Hydroxy-3-methyl-2-oxobutanoic acid (R05071, EC 1.1.1.86). Catalysed by ketol-acid reductoisomerase: ilvC (NMB1574).
Step 3: 3-Hydroxy-3-methyl-2-oxobutanoic acid => (R)-2,3-Dihydroxy-3-methylbutanoate. (R)-2,3-Dihydroxy-3-methylbutanoate + NADP+ <=> 3-Hydroxy-3-methyl-2-oxobutanoic acid + NADPH + H+ (R04440, EC 1.1.1.86). Catalysed by ketol-acid reductoisomerase: ilvC.
- Alternative to steps 2-3: (S)-2-Acetolactate => (R)-2,3-Dihydroxy-3-methylbutanoate. (R)-2,3-Dihydroxy-3-methylbutanoate + NADP+ <=> (S)-2-Acetolactate + NADPH + H+ (R04439, EC 1.1.1.86). Catalysed by ketol-acid reductoisomerase: ilvC.
Step 4: (R)-2,3-Dihydroxy-3-methylbutanoate => 3-Methyl-2-oxobutanoic acid. (R)-2,3-Dihydroxy-3-methylbutanoate <=> 3-Methyl-2-oxobutanoic acid + H2O (R04441, EC 4.2.1.9). Catalysed by dihydroxy-acid dehydratase: ilvD-1 (NMB1150), ilvD-2 (NMB1188).
Step 5: 3-Methyl-2-oxobutanoic acid <=> L-Valine. L-Valine + 2-Oxoglutarate <=> 3-Methyl-2-oxobutanoic acid + L-Glutamate (R01214, EC 2.6.1.42). Catalysed by branched-chain amino acid aminotransferase: NMB0337.
Step 6: New starting compound: 2-Oxobutanoate => (S)-2-Aceto-2-hydroxybutanoate. Pyruvate + 2-Oxobutanoate <=> (S)-2-Aceto-2-hydroxybutanoate + CO2 (R08648, EC 2.2.1.6). Catalysed by acetolactate synthase I/II/III large subunit: ilvI; acetolactate synthase I/III small subunit: ilvH.
Step 7: (S)-2-Aceto-2-hydroxybutanoate <=> (R)-3-Hydroxy-3-methyl-2-oxopentanoate (R05069, EC 1.1.1.86). Catalysed by ketol-acid reductoisomerase: ilvC.
Step 8: (R)-3-Hydroxy-3-methyl-2-oxopentanoate => (R)-2,3-Dihydroxy-3-methylpentanoate. (R)-2,3-Dihydroxy-3-methylpentanoate + NADP+ <=> (R)-3-Hydroxy-3-methyl-2-oxopentanoate + NADPH + H+ (R05068, EC 1.1.1.86). Catalysed by ketol-acid reductoisomerase: ilvC.
Step 9: (R)-2,3-Dihydroxy-3-methylpentanoate => (S)-3-Methyl-2-oxopentanoic acid. (R)-2,3-Dihydroxy-3-methylpentanoate <=> (S)-3-Methyl-2-oxopentanoic acid + H2O (R05070, EC 4.2.1.9). Catalysed by dihydroxy-acid dehydratase: ilvD-1, ilvD-2.
Step 10: (S)-3-Methyl-2-oxopentanoic acid <=> L-Isoleucine. L-Isoleucine + 2-Oxoglutarate <=> (S)-3-Methyl-2-oxopentanoic acid + L-Glutamate (R02199, EC 2.6.1.42). Catalysed by branched-chain amino acid aminotransferase: NMB0337.

## Lysine biosynthesis, succinyl-DAP pathway, aspartate => lysine (module M00016, complete in this genome)
Step 1: L-Aspartate => 4-Phospho-L-aspartate. ATP + L-Aspartate <=> ADP + 4-Phospho-L-aspartate (R00480, EC 2.7.2.4). Catalysed by aspartate kinase: lysC (NMB1498).
Step 2: 4-Phospho-L-aspartate => L-Aspartate 4-semialdehyde. L-Aspartate 4-semialdehyde + Orthophosphate + NADP+ <=> 4-Phospho-L-aspartate + NADPH + H+ (R02291, EC 1.2.1.11). Catalysed by aspartate-semialdehyde dehydrogenase: asd (NMB2079).
Step 3: L-Aspartate 4-semialdehyde => (2S,4S)-4-Hydroxy-2,3,4,5-tetrahydrodipicolinate. L-Aspartate 4-semialdehyde + Pyruvate <=> (2S,4S)-4-Hydroxy-2,3,4,5-tetrahydrodipicolinate + H2O (R10147, EC 4.3.3.7). Catalysed by 4-hydroxy-tetrahydrodipicolinate synthase: dapA (NMB0929).
Step 4: (2S,4S)-4-Hydroxy-2,3,4,5-tetrahydrodipicolinate => 2,3,4,5-Tetrahydrodipicolinate. 2,3,4,5-Tetrahydrodipicolinate + NAD+ + H2O <=> (2S,4S)-4-Hydroxy-2,3,4,5-tetrahydrodipicolinate + NADH + H+ (R04198, EC 1.17.1.8). Catalysed by 4-hydroxy-tetrahydrodipicolinate reductase: dapB (NMB0203). Alternatively: 2,3,4,5-Tetrahydrodipicolinate + NADP+ + H2O <=> (2S,4S)-4-Hydroxy-2,3,4,5-tetrahydrodipicolinate + NADPH + H+ (R04199, EC 1.17.1.8). Catalysed by 4-hydroxy-tetrahydrodipicolinate reductase: dapB.
Step 5: 2,3,4,5-Tetrahydrodipicolinate => N-Succinyl-2-L-amino-6-oxoheptanedioate. Succinyl-CoA + 2,3,4,5-Tetrahydrodipicolinate + H2O <=> CoA + N-Succinyl-2-L-amino-6-oxoheptanedioate (R04365, EC 2.3.1.117). Catalysed by 2,3,4,5-tetrahydropyridine-2,6-dicarboxylate N-succinyltransferase: dapD (NMB0335).
Step 6: N-Succinyl-2-L-amino-6-oxoheptanedioate => N-Succinyl-LL-2,6-diaminoheptanedioate. N-Succinyl-LL-2,6-diaminoheptanedioate + 2-Oxoglutarate <=> N-Succinyl-2-L-amino-6-oxoheptanedioate + L-Glutamate (R04475, EC 2.6.1.17). Catalysed by acetylornithine/N-succinyldiaminopimelate aminotransferase: argD (NMB1371); N-succinyldiaminopimelate aminotransferase: NMB0894.
Step 7: N-Succinyl-LL-2,6-diaminoheptanedioate => LL-2,6-Diaminoheptanedioate. N-Succinyl-LL-2,6-diaminoheptanedioate + H2O <=> Succinate + LL-2,6-Diaminoheptanedioate (R02734, EC 3.5.1.18). Catalysed by succinyl-diaminopimelate desuccinylase: dapE (NMB1530).
Step 8: LL-2,6-Diaminoheptanedioate <=> meso-2,6-Diaminoheptanedioate (R02735, EC 5.1.1.7). Catalysed by diaminopimelate epimerase: dapF (NMB0760).
Step 9: meso-2,6-Diaminoheptanedioate => L-Lysine. meso-2,6-Diaminoheptanedioate <=> L-Lysine + CO2 (R00451, EC 4.1.1.20). Catalysed by diaminopimelate decarboxylase: lysA (NMB1976).

## Shikimate pathway, phosphoenolpyruvate + erythrose-4P => chorismate (module M00022, complete in this genome)
Step 1: Phosphoenolpyruvate + D-Erythrose 4-phosphate => 2-Dehydro-3-deoxy-D-arabino-heptonate 7-phosphate. Phosphoenolpyruvate + D-Erythrose 4-phosphate + H2O <=> 2-Dehydro-3-deoxy-D-arabino-heptonate 7-phosphate + Orthophosphate (R01826, EC 2.5.1.54). Catalysed by 3-deoxy-7-phosphoheptulonate synthase: aroG (NMB0307).
Step 2: 2-Dehydro-3-deoxy-D-arabino-heptonate 7-phosphate => 3-Dehydroquinate. 2-Dehydro-3-deoxy-D-arabino-heptonate 7-phosphate <=> 3-Dehydroquinate + Orthophosphate (R03083, EC 4.2.3.4). Catalysed by 3-dehydroquinate synthase: aroB (NMB1814).
Step 3: 3-Dehydroquinate => 3-Dehydroshikimate. 3-Dehydroquinate <=> 3-Dehydroshikimate + H2O (R03084, EC 4.2.1.10). Catalysed by 3-dehydroquinate dehydratase I: aroD (NMB1446).
Step 4: 3-Dehydroshikimate => Shikimate. Shikimate + NADP+ <=> 3-Dehydroshikimate + NADPH + H+ (R02413, EC 1.1.1.25). Catalysed by shikimate dehydrogenase: aroE (NMB0358).
Step 5: Shikimate => Shikimate 3-phosphate. ATP + Shikimate <=> ADP + Shikimate 3-phosphate (R02412, EC 2.7.1.71). Catalysed by shikimate kinase: aroK (NMB1813).
Step 6: Shikimate 3-phosphate => 5-O-(1-Carboxyvinyl)-3-phosphoshikimate. Phosphoenolpyruvate + Shikimate 3-phosphate <=> Orthophosphate + 5-O-(1-Carboxyvinyl)-3-phosphoshikimate (R03460, EC 2.5.1.19). Catalysed by 3-phosphoshikimate 1-carboxyvinyltransferase: aroA (NMB1432).
Step 7: 5-O-(1-Carboxyvinyl)-3-phosphoshikimate => Chorismate. 5-O-(1-Carboxyvinyl)-3-phosphoshikimate <=> Chorismate + Orthophosphate (R01714, EC 4.2.3.5). Catalysed by chorismate synthase: aroC (NMB1680).

## Histidine biosynthesis, PRPP => histidine (module M00026, complete in this genome)
Step 1: 5-Phospho-alpha-D-ribose 1-diphosphate => 1-(5-Phospho-D-ribosyl)-ATP. 1-(5-Phospho-D-ribosyl)-ATP + Diphosphate <=> ATP + 5-Phospho-alpha-D-ribose 1-diphosphate (R01071, EC 2.4.2.17). Catalysed by ATP phosphoribosyltransferase: hisG (NMB1579); ATP phosphoribosyltransferase regulatory subunit: hisS-1 (NMB0814).
Step 2: 1-(5-Phospho-D-ribosyl)-ATP => Phosphoribosyl-AMP. 1-(5-Phospho-D-ribosyl)-ATP + H2O <=> Phosphoribosyl-AMP + Diphosphate (R04035, EC 3.6.1.31). Catalysed by phosphoribosyl-ATP pyrophosphohydrolase: hisE (NMB0603).
Step 3: Phosphoribosyl-AMP => 5-(5-Phospho-D-ribosylaminoformimino)-1-(5-phosphoribosyl)-imidazole-4-carboxamide. Phosphoribosyl-AMP + H2O <=> 5-(5-Phospho-D-ribosylaminoformimino)-1-(5-phosphoribosyl)-imidazole-4-carboxamide (R04037, EC 3.5.4.19). Catalysed by phosphoribosyl-AMP cyclohydrolase: hisI (NMB0627).
Step 4: 5-(5-Phospho-D-ribosylaminoformimino)-1-(5-phosphoribosyl)-imidazole-4-carboxamide <=> N-(5'-Phospho-D-1'-ribulosylformimino)-5-amino-1-(5''-phospho-D-ribosyl)-4-imidazolecarboxamide (R04640, EC 5.3.1.16). Catalysed by phosphoribosylformimino-5-aminoimidazole carboxamide ribotide isomerase: hisA (NMB0629).
Step 5: N-(5'-Phospho-D-1'-ribulosylformimino)-5-amino-1-(5''-phospho-D-ribosyl)-4-imidazolecarboxamide => D-erythro-1-(Imidazol-4-yl)glycerol 3-phosphate. N-(5'-Phospho-D-1'-ribulosylformimino)-5-amino-1-(5''-phospho-D-ribosyl)-4-imidazolecarboxamide + L-Glutamine <=> D-erythro-1-(Imidazol-4-yl)glycerol 3-phosphate + 1-(5'-Phosphoribosyl)-5-amino-4-imidazolecarboxamide + L-Glutamate (R04558, EC 4.3.2.10). Catalysed by imidazole glycerol-phosphate synthase subunit HisF: hisF (NMB0628); imidazole glycerol-phosphate synthase subunit HisH: hisH (NMB0630).
Step 6: D-erythro-1-(Imidazol-4-yl)glycerol 3-phosphate => 3-(Imidazol-4-yl)-2-oxopropyl phosphate. D-erythro-1-(Imidazol-4-yl)glycerol 3-phosphate <=> 3-(Imidazol-4-yl)-2-oxopropyl phosphate + H2O (R03457, EC 4.2.1.19). Catalysed by imidazoleglycerol-phosphate dehydratase: hisB (NMB1583).
Step 7: 3-(Imidazol-4-yl)-2-oxopropyl phosphate => L-Histidinol phosphate. L-Histidinol phosphate + 2-Oxoglutarate <=> 3-(Imidazol-4-yl)-2-oxopropyl phosphate + L-Glutamate (R03243, EC 2.6.1.9). Catalysed by histidinol-phosphate aminotransferase: hisC (NMB1582).
Step 8: L-Histidinol phosphate => L-Histidinol. Reaction R03013. No gene is listed for this step.
Step 9: L-Histidinol => L-Histidinal. L-Histidinol + NAD+ <=> L-Histidinal + NADH + H+ (R03012, EC 1.1.1.23). Catalysed by histidinol dehydrogenase: hisD (NMB1581).
Step 10: L-Histidinal => L-Histidine. L-Histidinal + H2O + NAD+ <=> L-Histidine + NADH + H+ (R01163, EC 1.1.1.23). Catalysed by histidinol dehydrogenase: hisD.

## Tryptophan biosynthesis, chorismate => tryptophan (module M00023, complete in this genome)
Step 1: Chorismate => Anthranilate. Chorismate + Ammonia <=> Anthranilate + Pyruvate + H2O (R00985, EC 4.1.3.27). Catalysed by anthranilate synthase component I: trpE (NMB1021); anthranilate synthase component II: pabA (NMB0966). Alternatively: Chorismate + L-Glutamine <=> Anthranilate + Pyruvate + L-Glutamate (R00986, EC 4.1.3.27). Catalysed by anthranilate synthase component I: trpE; anthranilate synthase component II: pabA.
Step 2: Anthranilate => N-(5-Phospho-D-ribosyl)anthranilate. N-(5-Phospho-D-ribosyl)anthranilate + Diphosphate <=> Anthranilate + 5-Phospho-alpha-D-ribose 1-diphosphate (R01073, EC 2.4.2.18). Catalysed by anthranilate phosphoribosyltransferase: trpD (NMB0967).
Step 3: N-(5-Phospho-D-ribosyl)anthranilate <=> 1-(2-Carboxyphenylamino)-1-deoxy-D-ribulose 5-phosphate (R03509, EC 5.3.1.24). Catalysed by phosphoribosylanthranilate isomerase: trpF (NMB0688).
Step 4: 1-(2-Carboxyphenylamino)-1-deoxy-D-ribulose 5-phosphate => Indoleglycerol phosphate. 1-(2-Carboxyphenylamino)-1-deoxy-D-ribulose 5-phosphate <=> Indoleglycerol phosphate + CO2 + H2O (R03508, EC 4.1.1.48). Catalysed by indole-3-glycerol phosphate synthase: trpC (NMB0275).
Step 5: Indoleglycerol phosphate => L-Tryptophan. L-Serine + Indoleglycerol phosphate <=> L-Tryptophan + D-Glyceraldehyde 3-phosphate + H2O (R02722, EC 4.2.1.20). Catalysed by tryptophan synthase alpha chain: trpA (NMB0678); tryptophan synthase beta chain: trpB (NMB0699).

## Glycolysis, core module involving three-carbon compounds (module M00002, complete in this genome)
Step 1: Glycerone phosphate <=> D-Glyceraldehyde 3-phosphate. D-Glyceraldehyde 3-phosphate <=> Glycerone phosphate (R01015, EC 5.3.1.1). Catalysed by triosephosphate isomerase (TIM): tpiA (NMB1887).
Step 2: D-Glyceraldehyde 3-phosphate <=> 3-Phospho-D-glyceroyl phosphate. D-Glyceraldehyde 3-phosphate + Orthophosphate + NAD+ <=> 3-Phospho-D-glyceroyl phosphate + NADH + H+ (R01061, EC 1.2.1.12). Catalysed by glyceraldehyde 3-phosphate dehydrogenase (phosphorylating): gapA-1 (NMB0207), gapA-2 (NMB2159).
Step 3: 3-Phospho-D-glyceroyl phosphate <=> 3-Phospho-D-glycerate. ATP + 3-Phospho-D-glycerate <=> ADP + 3-Phospho-D-glyceroyl phosphate (R01512, EC 2.7.2.3). Catalysed by phosphoglycerate kinase: pgk (NMB0010).
Step 4: 3-Phospho-D-glycerate <=> 2-Phospho-D-glycerate. 2-Phospho-D-glycerate <=> 3-Phospho-D-glycerate (R01518, EC 5.4.2.11). Catalysed by 2,3-bisphosphoglycerate-dependent phosphoglycerate mutase: gpm (NMB1604).
Step 5: 2-Phospho-D-glycerate <=> Phosphoenolpyruvate. 2-Phospho-D-glycerate <=> Phosphoenolpyruvate + H2O (R00658, EC 4.2.1.11). Catalysed by enolase 1/2/3: eno (NMB1285).
Step 6: Phosphoenolpyruvate => Pyruvate. ATP + Pyruvate <=> ADP + Phosphoenolpyruvate (R00200, EC 2.7.1.40). Catalysed by pyruvate kinase: pykA (NMB0089).

## Threonine biosynthesis, aspartate => homoserine => threonine (module M00018, complete in this genome)
Step 1: L-Aspartate => 4-Phospho-L-aspartate. Reaction R00480 (lysC), as in step 1 of module M00016.
Step 2: 4-Phospho-L-aspartate => L-Aspartate 4-semialdehyde. Reaction R02291 (asd), as in step 2 of module M00016.
Step 3: L-Aspartate 4-semialdehyde => L-Homoserine. L-Homoserine + NAD+ <=> L-Aspartate 4-semialdehyde + NADH + H+ (R01773, EC 1.1.1.3). Catalysed by homoserine dehydrogenase: metM (NMB1228). Alternatively: L-Homoserine + NADP+ <=> L-Aspartate 4-semialdehyde + NADPH + H+ (R01775, EC 1.1.1.3). Catalysed by homoserine dehydrogenase: metM.
Step 4: L-Homoserine => O-Phospho-L-homoserine. ATP + L-Homoserine <=> ADP + O-Phospho-L-homoserine (R01771, EC 2.7.1.39). Catalysed by homoserine kinase type II: thrB (NMB2029).
Step 5: O-Phospho-L-homoserine => L-Threonine. O-Phospho-L-homoserine + H2O <=> L-Threonine + Orthophosphate (R01466, EC 4.2.3.1). Catalysed by threonine synthase: thrC (NMB1046).

## Ornithine biosynthesis, glutamate => ornithine (module M00028, complete in this genome)
Step 1: L-Glutamate => N-Acetyl-L-glutamate. Acetyl-CoA + L-Glutamate <=> CoA + N-Acetyl-L-glutamate (R00259, EC 2.3.1.1). Catalysed by glutamate N-acetyltransferase / amino-acid N-acetyltransferase: argJ (NMB2005); amino-acid N-acetyltransferase: argA (NMB1876).
Step 2: N-Acetyl-L-glutamate => N-Acetyl-L-glutamate 5-phosphate. ATP + N-Acetyl-L-glutamate <=> ADP + N-Acetyl-L-glutamate 5-phosphate (R02649, EC 2.7.2.8). Catalysed by acetylglutamate kinase: argB (NMB1074).
Step 3: N-Acetyl-L-glutamate 5-phosphate => N-Acetyl-L-glutamate 5-semialdehyde. N-Acetyl-L-glutamate 5-semialdehyde + Orthophosphate + NADP+ <=> N-Acetyl-L-glutamate 5-phosphate + NADPH + H+ (R03443, EC 1.2.1.38). Catalysed by N-acetyl-gamma-glutamyl-phosphate reductase: argC (NMB1787).
Step 4: N-Acetyl-L-glutamate 5-semialdehyde => N-Acetylornithine. N-Acetylornithine + 2-Oxoglutarate <=> N-Acetyl-L-glutamate 5-semialdehyde + L-Glutamate (R02283, EC 2.6.1.11). Catalysed by acetylornithine/N-succinyldiaminopimelate aminotransferase: argD.
Step 5: N-Acetylornithine => L-Ornithine. N-Acetylornithine + L-Glutamate <=> L-Ornithine + N-Acetyl-L-glutamate (R02282, EC 2.3.1.35). Catalysed by glutamate N-acetyltransferase / amino-acid N-acetyltransferase: argJ.

## Pentose phosphate pathway, non-oxidative phase, fructose-6P => ribose-5P (module M00007, complete in this genome)
Step 1: D-Fructose 6-phosphate + D-Glyceraldehyde 3-phosphate <=> D-Erythrose 4-phosphate + D-Xylulose 5-phosphate (R01067, EC 2.2.1.1). Catalysed by transketolase: tktA (NMB1457).
Step 2: D-Erythrose 4-phosphate + D-Fructose 6-phosphate <=> Sedoheptulose 7-phosphate + D-Glyceraldehyde 3-phosphate. Sedoheptulose 7-phosphate + D-Glyceraldehyde 3-phosphate <=> D-Erythrose 4-phosphate + D-Fructose 6-phosphate (R08575, EC 2.2.1.2). Catalysed by transaldolase: tal (NMB0351).
Step 3: Sedoheptulose 7-phosphate + D-Glyceraldehyde 3-phosphate <=> D-Ribose 5-phosphate + D-Xylulose 5-phosphate (R01641, EC 2.2.1.1). Catalysed by transketolase: tktA.
Step 4: D-Xylulose 5-phosphate <=> D-Ribulose 5-phosphate. D-Ribulose 5-phosphate <=> D-Xylulose 5-phosphate (R01529, EC 5.1.3.1). Catalysed by ribulose-phosphate 3-epimerase: rpe (NMB1244).
Step 5: D-Ribulose 5-phosphate <=> D-Ribose 5-phosphate. D-Ribose 5-phosphate <=> D-Ribulose 5-phosphate (R01056, EC 5.3.1.6). Catalysed by ribose 5-phosphate isomerase A: rpiA (NMB1511).

## Phenylalanine biosynthesis, chorismate => phenylpyruvate => phenylalanine (module M00024, complete in this genome)
Step 1: Chorismate <=> Prephenate (R01715, EC 5.4.99.5). Catalysed by chorismate mutase / prephenate dehydratase: pheA (NMB0446).
Step 2: Prephenate => Phenylpyruvate. Prephenate <=> Phenylpyruvate + H2O + CO2 (R01373, EC 4.2.1.51). Catalysed by chorismate mutase / prephenate dehydratase: pheA.
Step 3: Phenylpyruvate => L-Phenylalanine. L-Phenylalanine + 2-Oxoglutarate <=> Phenylpyruvate + L-Glutamate (R00694, EC 2.6.1.1, 2.6.1.57, 2.6.1.9). Catalysed by aspartate aminotransferase: aspC (NMB0540); histidinol-phosphate aminotransferase: hisC; aromatic-amino-acid transaminase: tyrB (NMB1678).

## Tyrosine biosynthesis, chorismate => HPP => tyrosine (module M00025, complete in this genome)
Step 1: Chorismate => Prephenate. Reaction R01715 (pheA), as in step 1 of module M00024.
Step 2: Prephenate => 3-(4-Hydroxyphenyl)pyruvate. Prephenate + NAD+ <=> 3-(4-Hydroxyphenyl)pyruvate + CO2 + NADH + H+ (R01728, EC 1.3.1.12). Catalysed by prephenate dehydrogenase: NMB0440.
Step 3: 3-(4-Hydroxyphenyl)pyruvate => L-Tyrosine. L-Tyrosine + 2-Oxoglutarate <=> 3-(4-Hydroxyphenyl)pyruvate + L-Glutamate (R00734, EC 2.6.1.1, 2.6.1.57, 2.6.1.9). Catalysed by aspartate aminotransferase: aspC; histidinol-phosphate aminotransferase: hisC; aromatic-amino-acid transaminase: tyrB.

## Citrate cycle, first carbon oxidation, oxaloacetate => 2-oxoglutarate (module M00010, complete in this genome)
Step 1: Oxaloacetate + Acetyl-CoA => Citrate. Citrate + CoA <=> Acetyl-CoA + H2O + Oxaloacetate (R00351, EC 2.3.3.1, 2.3.3.5). Catalysed by citrate synthase: gltA (NMB0954); 2-methylcitrate synthase: pprC (NMB0431).
Step 2: Citrate => Isocitrate. Citrate <=> cis-Aconitate + H2O (R01325, EC 4.2.1.3). Catalysed by aconitate hydratase 2 / 2-methylisocitrate dehydratase: acnB (NMB1572). Then: Isocitrate <=> cis-Aconitate + H2O (R01900, EC 4.2.1.3). Catalysed by aconitate hydratase 2 / 2-methylisocitrate dehydratase: acnB. Alternatively: Citrate <=> Isocitrate (R01324, EC 4.2.1.3). Catalysed by aconitate hydratase 2 / 2-methylisocitrate dehydratase: acnB.
Step 3: Isocitrate => 2-Oxoglutarate. Isocitrate + NADP+ <=> Oxalosuccinate + NADPH + H+ (R01899, EC 1.1.1.42). Catalysed by isocitrate dehydrogenase: icd (NMB0920). Then: Oxalosuccinate <=> 2-Oxoglutarate + CO2 (R00268, EC 1.1.1.42). Catalysed by isocitrate dehydrogenase: icd. Alternatively: Isocitrate + NADP+ <=> 2-Oxoglutarate + CO2 + NADPH + H+ (R00267, EC 1.1.1.42). Catalysed by isocitrate dehydrogenase: icd.

## Proline biosynthesis, glutamate => proline (module M00015, complete in this genome)
Step 1: L-Glutamate => L-Glutamyl 5-phosphate. ATP + L-Glutamate <=> ADP + L-Glutamyl 5-phosphate (R00239, EC 2.7.2.11). Catalysed by glutamate 5-kinase: proB (NMB1069).
Step 2: L-Glutamyl 5-phosphate => L-Glutamate 5-semialdehyde. L-Glutamate 5-semialdehyde + Orthophosphate + NADP+ <=> L-Glutamyl 5-phosphate + NADPH + H+ (R03313, EC 1.2.1.41). Catalysed by glutamate-5-semialdehyde dehydrogenase: proA (NMB1068).
Step 3: L-Glutamate 5-semialdehyde => (S)-1-Pyrroline-5-carboxylate. L-Glutamate 5-semialdehyde <=> (S)-1-Pyrroline-5-carboxylate + H2O (R03314). Non-enzymatic.
Step 4: (S)-1-Pyrroline-5-carboxylate => L-Proline. L-Proline + NADP+ <=> (S)-1-Pyrroline-5-carboxylate + NADPH + H+ (R01251, EC 1.5.1.2). Catalysed by pyrroline-5-carboxylate reductase: proC (NMB0055).

## Arginine biosynthesis, ornithine => arginine (module M00844, complete in this genome)
Step 1: Carbamoyl phosphate + L-Ornithine => L-Citrulline. Carbamoyl phosphate + L-Ornithine <=> Orthophosphate + L-Citrulline (R01398, EC 2.1.3.3). Catalysed by ornithine carbamoyltransferase: argF (NMB1573).
Step 2: L-Citrulline + L-Aspartate => N-(L-Arginino)succinate. ATP + L-Citrulline + L-Aspartate <=> AMP + Diphosphate + N-(L-Arginino)succinate (R01954, EC 6.3.4.5). Catalysed by argininosuccinate synthase: argG (NMB2129).
Step 3: N-(L-Arginino)succinate => L-Arginine + Fumarate. N-(L-Arginino)succinate <=> Fumarate + L-Arginine (R01086, EC 4.3.2.1). Catalysed by argininosuccinate lyase: argH (NMB0637).

## Cysteine biosynthesis, serine => cysteine (module M00021, complete in this genome)
Step 1: L-Serine => O-Acetyl-L-serine. L-Serine + Acetyl-CoA <=> O-Acetyl-L-serine + CoA (R00586, EC 2.3.1.30). Catalysed by serine O-acetyltransferase: cysE (NMB0560).
Step 2: O-Acetyl-L-serine + Hydrogen sulfide => L-Cysteine. O-Acetyl-L-serine + Hydrogen sulfide <=> L-Cysteine + Acetate (R00897, EC 2.5.1.47). Catalysed by cysteine synthase: cysK (NMB0763).

## Methionine biosynthesis, aspartate => homoserine => methionine (module M00017, partly present)
Step 1: L-Aspartate => 4-Phospho-L-aspartate. Reaction R00480 (lysC), as in step 1 of module M00016.
Step 2: 4-Phospho-L-aspartate => L-Aspartate 4-semialdehyde. Reaction R02291 (asd), as in step 2 of module M00016.
Step 3: L-Aspartate 4-semialdehyde => L-Homoserine. Reaction R01773 (metM), as in step 3 of module M00018. Alternatively: Reaction R01775 (metM), as in step 3 of module M00018.
Step 4: L-Homoserine => O-Succinyl-L-homoserine. Succinyl-CoA + L-Homoserine <=> CoA + O-Succinyl-L-homoserine (R01777, EC 2.3.1.46). Catalysed by homoserine O-acetyltransferase/O-succinyltransferase: NMB0940.
Step 5: O-Succinyl-L-homoserine => L-Cystathionine. O-Succinyl-L-homoserine + L-Cysteine <=> L-Cystathionine + Succinate (R03260, EC 2.5.1.48). Catalysed by cystathionine gamma-synthase: metB (NMB0802).
Step 6: From the product of step 3: L-Homoserine => O-Phospho-L-homoserine. Reaction R01771 (thrB), as in step 4 of module M00018.
Step 7: O-Phospho-L-homoserine => L-Cystathionine. Reaction R13363. No gene is listed for this step.
Step 8: L-Cystathionine => L-Homocysteine. Reaction R01286. No gene is listed for this step.
Step 9: L-Homocysteine => L-Methionine. 5-Methyltetrahydropteroyltri-L-glutamate + L-Homocysteine <=> Tetrahydropteroyltri-L-glutamate + L-Methionine (R04405, EC 2.1.1.14). Catalysed by 5-methyltetrahydropteroyltriglutamate--homocysteine methyltransferase: metH (NMB0944).

## Isoleucine biosynthesis, pyruvate => 2-oxobutanoate (module M00535, partly present)
Step 1: Pyruvate => (R)-2-Methylmalate. Reaction R07399. No gene is listed for this step.
Step 2: (R)-2-Methylmalate => 2-Methylmaleate. (R)-2-Methylmalate <=> 2-Methylmaleate + H2O (R03896, EC 4.2.1.35). Catalysed by 3-isopropylmalate/(R)-2-methylmalate dehydratase large subunit: leuC (NMB1036); 3-isopropylmalate/(R)-2-methylmalate dehydratase small subunit: leuD (NMB1034).
Step 3: 2-Methylmaleate => D-erythro-3-Methylmalate. 2-Methylmaleate + H2O <=> D-erythro-3-Methylmalate (R03898, EC 4.2.1.35). Catalysed by 3-isopropylmalate/(R)-2-methylmalate dehydratase large subunit: leuC; 3-isopropylmalate/(R)-2-methylmalate dehydratase small subunit: leuD.
Step 4: D-erythro-3-Methylmalate => 2-Oxobutanoate. 2-Oxobutanoate + CO2 + NADH + H+ <=> D-erythro-3-Methylmalate + NAD+ (R00994, EC 1.1.1.85). Catalysed by 3-isopropylmalate dehydrogenase: leuB (NMB1031).

## Cysteine biosynthesis, methionine => cysteine (module M00609, partly present)
Step 1: L-Methionine => S-Adenosyl-L-methionine. Orthophosphate + Diphosphate + S-Adenosyl-L-methionine <=> ATP + L-Methionine + H2O (R00177, EC 2.5.1.6). Catalysed by S-adenosylmethionine synthetase: metK (NMB1799).
Step 2: S-Adenosyl-L-methionine => S-Adenosyl-L-homocysteine. Reaction R10404. No gene is listed for this step.
Step 3: S-Adenosyl-L-homocysteine => S-Ribosyl-L-homocysteine. S-Adenosyl-L-homocysteine + H2O <=> S-Ribosyl-L-homocysteine + Adenine (R00194, EC 3.2.2.9). Catalysed by adenosylhomocysteine nucleosidase: pfs (NMB0767).
Step 4: S-Ribosyl-L-homocysteine => L-Homocysteine. S-Ribosyl-L-homocysteine <=> (S)-4,5-Dihydroxypentane-2,3-dione + L-Homocysteine (R01291, EC 4.4.1.21). Catalysed by S-ribosylhomocysteine lyase: NMB1981.
Step 5: L-Homocysteine => L-Cystathionine. Reaction R10305. No gene is listed for this step.
Step 6: L-Cystathionine => L-Cysteine. Reaction R01001. No gene is listed for this step.

## Serine biosynthesis, glycerate-3P => serine (module M00020, partly present)
Step 1: 3-Phospho-D-glycerate <=> 3-Phosphonooxypyruvate. Reaction R01513. No gene is listed for this step.
Step 2: 3-Phosphonooxypyruvate <=> O-Phospho-L-serine. O-Phospho-L-serine + 2-Oxoglutarate <=> 3-Phosphonooxypyruvate + L-Glutamate (R04173, EC 2.6.1.52). Catalysed by phosphoserine aminotransferase: serC (NMB1640).
Step 3: O-Phospho-L-serine => L-Serine. O-Phospho-L-serine + H2O <=> L-Serine + Orthophosphate (R00582, EC 3.1.3.3). Catalysed by phosphoserine phosphatase: serB (NMB0981).

## Further reactions
- L-Threonine => 2-Oxobutanoate. L-Threonine <=> 2-Oxobutanoate + Ammonia (R00996, EC 4.3.1.19). Catalysed by threonine dehydratase: ilvA (NMB0878).
- D-Fructose 1,6-bisphosphate <=> D-Glyceraldehyde 3-phosphate. D-Fructose 1,6-bisphosphate <=> Glycerone phosphate + D-Glyceraldehyde 3-phosphate (R01068, EC 4.1.2.13). Catalysed by fructose-bisphosphate aldolase, class II: cbbA (NMB1869).
- Prephenate => L-Arogenate. Oxaloacetate + L-Arogenate <=> L-Aspartate + Prephenate (R01731, EC 2.6.1.57). Catalysed by aromatic-amino-acid transaminase: tyrB.
- L-Arogenate => L-Phenylalanine. L-Arogenate <=> L-Phenylalanine + H2O + CO2 (R00691, EC 4.2.1.51). Catalysed by chorismate mutase / prephenate dehydratase: pheA.
- D-Ribose 5-phosphate => 5-Phospho-alpha-D-ribose 1-diphosphate. ATP + D-Ribose 5-phosphate <=> AMP + 5-Phospho-alpha-D-ribose 1-diphosphate (R01049, EC 2.7.6.1). Catalysed by ribose-phosphate pyrophosphokinase: prsA (NMB0875).
- 3-Methyl-2-oxobutanoic acid => alpha-Isopropylmalate. alpha-Isopropylmalate + CoA <=> Acetyl-CoA + 3-Methyl-2-oxobutanoic acid + H2O (R01213, EC 2.3.3.13). Catalysed by 2-isopropylmalate synthase: leuA (NMB1070).
- alpha-Isopropylmalate => (2R,3S)-3-Isopropylmalate. (2R,3S)-3-Isopropylmalate <=> alpha-Isopropylmalate (R10170, EC 4.2.1.33). Catalysed by 3-isopropylmalate/(R)-2-methylmalate dehydratase large subunit: leuC; 3-isopropylmalate/(R)-2-methylmalate dehydratase small subunit: leuD.
- (2R,3S)-3-Isopropylmalate => 4-Methyl-2-oxopentanoate. (2R,3S)-3-Isopropylmalate + NAD+ <=> 4-Methyl-2-oxopentanoate + CO2 + NADH + H+ (R10052, EC 1.1.1.85). Catalysed by 3-isopropylmalate dehydrogenase: leuB.
- L-Aspartate <=> Oxaloacetate. L-Aspartate + 2-Oxoglutarate <=> Oxaloacetate + L-Glutamate (R00355, EC 2.6.1.1). Catalysed by aspartate aminotransferase: aspC.
- L-Glutamate => L-Glutamine. ATP + L-Glutamate + Ammonia <=> ADP + Orthophosphate + L-Glutamine (R00253, EC 6.3.1.2). Catalysed by glutamine synthetase: glnA (NMB0359).
- Glycine <=> L-Serine. 5,10-Methylenetetrahydrofolate + Glycine + H2O <=> Tetrahydrofolate + L-Serine (R00945, EC 2.1.2.1). Catalysed by glycine hydroxymethyltransferase: glyA (NMB1055).
- L-Serine => Pyruvate. L-Serine <=> Pyruvate + Ammonia (R00220, EC 4.3.1.17, 4.3.1.19). Catalysed by L-serine dehydratase: sdaA (NMB0211); threonine dehydratase: ilvA.
- 2-Oxoglutarate <=> L-Glutamate. L-Alanine + 2-Oxoglutarate <=> Pyruvate + L-Glutamate (R00258, EC 2.6.1.2). Catalysed by alanine-synthesizing transaminase: NMB1473.
- (S)-1-Pyrroline-5-carboxylate => L-Proline. L-Proline + NAD+ <=> (S)-1-Pyrroline-5-carboxylate + NADH + H+ (R01248, EC 1.5.1.2). Catalysed by pyrroline-5-carboxylate reductase: proC.
- O-Phospho-L-serine => L-Cysteine. O-Phospho-L-serine + Hydrogen sulfide <=> L-Cysteine + Orthophosphate (R07274, EC 2.5.1.47). Catalysed by cysteine synthase: cysK.
- L-Histidinol => L-Histidine. L-Histidinol + 2 NAD+ + H2O <=> L-Histidine + 2 NADH + 2 H+ (R01158, EC 1.1.1.23). Catalysed by histidinol dehydrogenase: hisD.
- L-Leucine <=> 4-Methyl-2-oxopentanoate. L-Leucine + 2-Oxoglutarate <=> 4-Methyl-2-oxopentanoate + L-Glutamate (R01090, EC 2.6.1.42). Catalysed by branched-chain amino acid aminotransferase: NMB0337.

## Modules complete in this genome
- Valine/isoleucine biosynthesis, pyruvate => valine / 2-oxobutanoate => isoleucine (M00019)
- Cysteine biosynthesis, serine => cysteine (M00021)
- Shikimate pathway, phosphoenolpyruvate + erythrose-4P => chorismate (M00022)
- Tryptophan biosynthesis, chorismate => tryptophan (M00023)
- Phenylalanine biosynthesis, chorismate => phenylpyruvate => phenylalanine (M00024)
- Tyrosine biosynthesis, chorismate => HPP => tyrosine (M00025)
- Histidine biosynthesis, PRPP => histidine (M00026)
- Ornithine biosynthesis, glutamate => ornithine (M00028)
- Citrate cycle, first carbon oxidation, oxaloacetate => 2-oxoglutarate (M00010)
- Glycolysis, core module involving three-carbon compounds (M00002)
- PRPP biosynthesis, ribose-5P => PRPP (M00005)
- Pentose phosphate pathway, non-oxidative phase, fructose-6P => ribose-5P (M00007)
- Proline biosynthesis, glutamate => proline (M00015)
- Lysine biosynthesis, succinyl-DAP pathway, aspartate => lysine (M00016)
- Threonine biosynthesis, aspartate => homoserine => threonine (M00018)
- Isoleucine biosynthesis, threonine => 2-oxobutanoate => isoleucine (M00570)
- Leucine biosynthesis, 2-oxoisovalerate => 2-oxoisocaproate (M00432)
- Arginine biosynthesis, ornithine => arginine (M00844)
